One subsystem of Gut microbiome atlas model msp_0711c, a genome-scale metabolic model of Rikenella microfusus (metagenomic species pangenome msp_0711c): 10 reactions.
The model file names no subsystems; reactions are grouped by the subsystem or pathway that their identifiers have in BiGG, VMH, KEGG or MetaCyc, so a group may be only a fragment of its pathway.

1. ATP:D-ribose 5-phosphotransferase, EC 2.7.1.15
   ATP + D-Ribose => ADP + ribose-5-phosphate  (cytosol)

2. ATP:D-ribose-5-phosphate pyrophosphotransferase, EC 2.7.6.1
   ATP + ribose-5-phosphate => AMP + PRPP  (cytosol)

3. D-Ribose-5-phosphate ketol-isomerase, EC 5.3.1.6
   ribose-5-phosphate <=> D-Ribulose5-phosphate  (cytosol)

4. D-Ribulose-5-phosphate 3-epimerase, EC 5.1.3.1
   D-Ribulose5-phosphate <=> D-Xylulose5-phosphate  (cytosol)

5. D-Ribose 1,5-phosphomutase, EC 5.4.2.2, 5.4.2.7
   Ribose 1-phosphate <=> ribose-5-phosphate  (cytosol)

6. ATP:2-dehydro-3-deoxy-D-gluconate 6-phosphotransferase, EC 2.7.1.45
   ATP + 2-keto-3-deoxygluconate => ADP + 2-Keto-3-deoxy-6-phosphogluconate  (cytosol)

7. 2-dehydro-3-deoxy-D-gluconate-6-phosphate, EC 4.1.2.14
   2-Keto-3-deoxy-6-phosphogluconate <=> Pyruvate + Glyceraldehyde3-phosphate  (cytosol)

8. Sedoheptulose-7-phosphate:D-glyceraldehyde-3-phosphate, EC 2.2.1.1
   Glyceraldehyde3-phosphate + Sedoheptulose7-phosphate => ribose-5-phosphate + D-Xylulose5-phosphate  (cytosol)

9. Sedoheptulose-7-phosphate:D-glyceraldehyde-3-phosphate, EC 2.2.1.2
   Glyceraldehyde3-phosphate + Sedoheptulose7-phosphate <=> D-fructose-6-phosphate + D-Erythrose4-phosphate  (cytosol)

10. glycerate kinase, EC 2.7.1.31
   ATP + Glycerate => ADP + 2-Phospho-D-glycerate  (cytosol)

Subsystem: Pentose phosphate pathway